# Lysine degradation - Streptomyces sp. ID38640
KEGG pathway stid00310
Organism: Streptomyces sp. ID38640 (Prokaryotes > Bacteria > Actinomycetota > Streptomyces)
Derived from the reference map by orthology, which does not show that the pathway is active here.
Only part of this genome's gene assignments is listed here.
Class: Metabolism > Amino acid metabolism

[Reactions]
* 5-Aminopentanamide => 5-Aminopentanoate. 5-Aminopentanamide + H2O <=> 5-Aminopentanoate + Ammonia (R02273, EC 3.5.1.30). Catalysed by 5-aminopentanamidase: G7Z12_32705.
* 5-Aminopentanoate <=> 5-Oxopentanoate. 5-Aminopentanoate + 2-Oxoglutarate <=> 5-Oxopentanoate + L-Glutamate (R02274, EC 2.6.1.48). Catalysed by 4-aminobutyrate aminotransferase / (S)-3-amino-2-methylpropionate transaminase / 5-aminovalerate transaminase: gabT (G7Z12_09970).
* (S)-2-Hydroxyglutarate => 2-Oxoglutarate. (S)-2-Hydroxyglutarate + Quinone <=> 2-Oxoglutarate + Hydroquinone (R12217, EC 1.1.5.13). Catalysed by (S)-2-hydroxyglutarate dehydrogenase: lhgO (G7Z12_19955).
* L-2-Aminoadipate 6-semialdehyde <=> L-2-Aminoadipate (R13037). Catalysed by L-aminoadipate-semialdehyde dehydrogenase: G7Z12_01395.
* Enzyme N6-(dihydrolipoyl)lysine => Enzyme N6-(lipoyl)lysine. Enzyme N6-(dihydrolipoyl)lysine + NAD+ <=> Enzyme N6-(lipoyl)lysine + NADH + H+ (R07618, EC 1.8.1.4). Catalysed by dihydrolipoyl dehydrogenase: lpdA (G7Z12_27050).

[Modules complete in this genome]
* Lysine degradation, bacteria, L-lysine => glutarate => succinate/acetyl-CoA (M00957)
